CL_bin_20_pep (JianfengLiu1/Biohydrogen_GEMs_iMeta): genome-scale metabolic model of an organism or community that the file does not name
File CL_bin_20_pep.xml in the GitHub repository JianfengLiu1/Biohydrogen_GEMs_iMeta.

The model has 616 reactions, 499 metabolites and 290 genes. Metabolites by compartment: cytosol 389, extracellular space 92, periplasm 18.
The model file names no subsystems; reactions are grouped by the subsystem or pathway that their identifiers have in BiGG, VMH, KEGG or MetaCyc, so a group may be only a fragment of its pathway.

Subsystems (reactions, genes):
- Reactions with no subsystem: 94, 0
- Transport: 54, 47
- Cofactor and Prosthetic Group Biosynthesis: 49, 35
- Nucleotide Salvage Pathway: 39, 20
- Alternate Carbon Metabolism: 31, 11
- Arginine and proline metabolism: 24, 19
- Transport, extracellular: 20, 6
- Purine and Pyrimidine Biosynthesis: 20, 20
- Valine, leucine, and isoleucine metabolism: 15, 10
- Tyrosine, Tryptophan, and Phenylalanine Metabolism: 15, 13
- Amino Acid Metabolism: 14, 2
- Threonine and Lysine Metabolism: 13, 8
- Oxidative Phosphorylation: 13, 13
- Cell Envelope Biosynthesis: 12, 7
- Glycolysis / Gluconeogenesis: 11, 14
- Transport, Outer Membrane Porin: 10, 0
- Histidine metabolism: 10, 8
- Transport, Inner Membrane: 9, 10
- Methionine Metabolism: 9, 7
- Exchange and demand reactions: 8, 0
- Pyruvate metabolism: 7, 5
- Metabolite Repair: 7, 1
- Inorganic Ion Transport and Metabolism: 6, 2
- Citric Acid Cycle: 5, 4
- Glycine and Serine Metabolism: 5, 7
- Cysteine Metabolism: 5, 5
- Pyrimidine catabolism: 5, 3
- Transport, Outer Membrane: 4, 0
- Butanoate metabolism: 4, 3
- Alanine and Aspartate Metabolism: 4, 5
- Sterol Biosynthesis: 4, 2
- Folate Metabolism: 4, 2
- Nicotinate and nicotinamide metabolism: 3, 2
- Aromatic Compound degradation: 3, 0
- Pyrimidine metabolism: 3, 3
- Glyoxylate Metabolism: 3, 1
- Nitrogen metabolism: 3, 1
- Murein Recycling: 2, 2
- Transport of unknown mechanism: 2, 0
- Carbohydrate Metabolism: 2, 1
- Cofactor and Prosthetic Group Metabolism: 2, 1
- beta-Alanine metabolism: 2, 1
- Sulfur metabolism: 2, 0
- Methionine Salvage: 2, 0
- Nucleotides: 2, 1
- Cholesterol metabolism: 2, 2
- Glutamate metabolism: 2, 5
- Central Metabolism: 2, 2
- Mannitol Metabolism: 2, 0
- Redox Metabolism: 2, 1
- ATP-driven transport: 2, 1
- Purine metabolism: 2, 1
- Biomass and maintenance functions: 2, 2
- Anaplerotic Reactions: 2, 1
- Cofactor and Prosthetic Group Biosynthesis, Thiamine Metabolism: 1, 0
- Membrane Lipid Metabolism: 1, 0
- Propanoate metabolism: 1, 1
- Pyruvate Met: 1, 1
- Thiamine metabolism: 1, 1
- Ubiquinone Biosynthesis: 1, 0
- Cofactor and Prosthetic Group Biosynthesis, Pantothenate and CoA Biosynthesis: 1, 0
- Transport, ABC system: 1, 2
- ROS Detoxification: 1, 1
- Secondary transporters: 1, 1
- Nucleotide Metabolism: 1, 0
- Pyrimidine metabolism (De novo): 1, 0
- Alternate Carbon, Ascorbate and Aldarate Metabolism: 1, 0
- Fructose and mannose metabolism: 1, 2
- Methane metabolism: 1, 1
- Iron uptake and metabolism: 1, 0
- Starch and sucrose metabolism: 1, 0
- Galactose metabolism: 1, 1
- Glyoxylate and dicarboxylate metabolism: 1, 0
- Glutathione metabolism: 1, 0
- Carbohydrates and related molecules: 1, 0
- Polyprenyl Metabolism: 1, 0
- Inositol phosphate metabolism: 1, 1
- Alanine, aspartate and glutamate metabolism: 1, 0
- NAD Metabolism: 1, 1
- Other: 1, 0
- TCA cycle: 1, 2
- Vitamins and Cofactor Biosynthesis: 1, 0
- Purine metabolism (De novo): 1, 0
- Translation: 1, 0
- Pentose phosphate pathway: 1, 1
- MAL transport: 1, 0
- Phosphate and sulfur: 1, 0
- Tryptophan metabolism: 1, 3
- Amino sugar and nucleotide sugar metabolism: 1, 0
- Amino acids and related molecules: 1, 1
- Channel-type facilitator: 1, 2

Biomass reaction Biomass reaction: 0.000223 10-Formyltetrahydrofolate + 0.513689 L-Alanine + 0.000223 S-Adenosyl-L-methionine + 0.295792 L-Arginine + 0.241055 L-Asparagine + 0.241055 L-Aspartate + 54.1248 ATP + 0.005205 Calcium + 0.005205 Chloride + 0.000576 Coenzyme A + 0.0001 Co2+ + 0.133508 CTP + 0.000709 Copper + 0.09158 L-Cysteine + 0.026166 DATP + 0.027017 DCTP + 0.027017 DGTP + 0.026166 DTTP + 0.000223 Flavin adenine dinucleotide oxidized + 0.006715 Fe2+ + 0.007808 Iron (Fe3+) + 0.26316 L-Glutamine + 0.26316 L-Glutamate + 0.612638 Glycine + 0.215096 GTP + 48.6015 H2O + 0.094738 L-Histidine + 0.290529 L-Isoleucine + 0.195193 Potassium + 0.450531 L-Leucine + 0.343161 L-Lysine + 0.153686 L-Methionine + 0.008675 Magnesium + 0.000223 5,10-Methylenetetrahydrofolate + 0.000691 Manganese + 0.0001 Menaquinol 8 + 0.001831 Nicotinamide adenine dinucleotide + 0.000447 Nicotinamide adenine dinucleotide phosphate + 0.185265 L-Phenylalanine + 0.221055 L-Proline + 0.000223 Pyridoxal 5'-phosphate + 0.000223 Riboflavin C17H20N4O6 + 0.215792 L-Serine + 0.004338 Sulfate + 0.000223 5,6,7,8-Tetrahydrofolate + 0.000223 Thiamine diphosphate + 0.253687 L-Threonine + 0.056843 L-Tryptophan + 0.137896 L-Tyrosine + 0.1 Undecaprenyl-diphospho-N-acetylmuramoyl-(N-acetylglucosamine)-L-ala-D-glu-meso-2,6-diaminopimeloyl-D-ala-D-ala + 0.144104 UTP + 0.423162 L-Valine + 0.000341 Zinc => 53.95 ADP + 53.95 H+ + 53.9457 Phosphate + 0.773903 Diphosphate